carveme_chrys (tamascogustavo/projeto_henrique): Glycolysis / Gluconeogenesis
Organism: an organism or community that the file does not name
19 reactions and 26 genes.
The model file names no subsystems; reactions are grouped by the subsystem or pathway that their identifiers have in BiGG, VMH, KEGG or MetaCyc, so a group may be only a fragment of its pathway.

1. Alcohol dehydrogenase (ethanol, NADP), EC 1.1.1.1, 1.1.1.184, 1.1.1.2, 1.1.1.21, 1.1.1.71
   Ethanol + NADP+ ⇌ Acetaldehyde + H+ + NADPH  (cytosol)
   Genes: g12965_t1 or g1880_t1 or g3851_t1

2. Enolase, EC 4.2.1.11
   D-Glycerate 2-phosphate ⇌ H2O + Phosphoenolpyruvate  (cytosol)
   Genes: g2837_t1 or g3595_t1

3. Pyruvate kinase, EC 2.7.1.40
   ADP + H+ + Phosphoenolpyruvate → ATP + Pyruvate  (cytosol)
   Genes: g7283_t1

4. L-lactate dehydrogenase, EC 1.1.1.27
   L-Lactate + NAD+ ⇌ H+ + NADH + Pyruvate  (cytosol)
   Genes: g12482_t1 or g2313_t1

5. Glucose-1-phosphatase, EC 3.1.3.10
   D-Glucose 1-phosphate + H2O → D-Glucose + Phosphate  (cytosol)
   Genes: g1710_t1

6. Aldose 1-epimerase (glucose)
   D-Glucose (glc__bD_c) ⇌ D-Glucose (glc__D_c)  (cytosol)
   Genes: g1889_t1 or g6633_t1

7. Hexokinase (D-glucose:ATP), EC 2.7.1.1, 2.7.1.2
   ATP + D-Glucose → ADP + D-Glucose 6-phosphate + H+  (cytosol)
   Genes: g425_t1 or g7769_t1 or g9687_t1

8. Glucose-6-phosphate phosphatase, EC 3.1.3.58, 3.1.3.9
   D-Glucose 6-phosphate + H2O → D-Glucose + Phosphate  (cytosol)
   Genes: g1710_t1 or g3406_t1

9. Glucose-6-phosphate isomerase, EC 5.3.1.9
   D-Glucose 6-phosphate ⇌ D-Fructose 6-phosphate  (cytosol)
   Genes: g12654_t1

10. Glucose 6 phosphate isomerase, EC 5.3.1.9
   Beta D glucose 6 phosphate ⇌ D-Fructose 6-phosphate  (cytosol)
   Genes: g12654_t1

11. Phosphofructokinase, EC 2.7.1.11
   ATP + D-Fructose 6-phosphate → ADP + D-Fructose 1,6-bisphosphate + H+  (cytosol)
   Genes: g5146_t1

12. Fructose-bisphosphate aldolase, EC 4.1.2.13
   D-Fructose 1,6-bisphosphate ⇌ Dihydroxyacetone phosphate + Glyceraldehyde 3-phosphate  (cytosol)
   Genes: g4834_t1

13. Triose-phosphate isomerase, EC 5.3.1.1
   Dihydroxyacetone phosphate ⇌ Glyceraldehyde 3-phosphate  (cytosol)
   Genes: g3032_t1

14. Glyceraldehyde-3-phosphate dehydrogenase, EC 1.2.1.12, 1.2.1.59
   Glyceraldehyde 3-phosphate + NAD+ + Phosphate ⇌ 3-Phospho-D-glyceroyl phosphate + H+ + NADH  (cytosol)
   Genes: g4104_t1

15. Glyceraldehyde-3-phosphate dehydrogenase (NAD(P)+) (phosphorylating), EC 1.2.1.13, 1.2.1.59
   3-Phospho-D-glyceroyl phosphate + H+ + NADPH → Glyceraldehyde 3-phosphate + NADP+ + Phosphate  (cytosol)
   Genes: g8898_t1

16. GD3P2
   Glyceraldehyde 3-phosphate + H2O + NADP+ → 3-Phospho-D-glycerate + 2 H+ + NADPH  (cytosol)
   Genes: g1778_t1

17. Phosphoglycerate kinase, EC 2.7.2.3
   3-Phospho-D-glycerate + ATP ⇌ 3-Phospho-D-glyceroyl phosphate + ADP  (cytosol)
   Genes: g9328_t1

18. Phosphoglycerate mutase, EC 5.4.2.1, 5.4.2.11, 5.4.2.12
   D-Glycerate 2-phosphate ⇌ 3-Phospho-D-glycerate  (cytosol)
   Genes: g4900_t1 or g7364_t1

19. Fructose-bisphosphatase, EC 3.1.3.11
   D-Fructose 1,6-bisphosphate + H2O → D-Fructose 6-phosphate + Phosphate  (cytosol)
   Genes: g8832_t1